AGORA2 Acinetobacter baumannii OIFC189: Pyruvate metabolism
Organism: Acinetobacter baumannii OIFC189
18 reactions and 27 genes.

1. aldehyde dehydrogenase (aminoacetaldehyde, nad[c]) (AACGLYDH), EC 1.2.1.3
   Aminoacetaldehyde + H2O + NAD+ <=> Glycine + 2 H+ + NADH  (cytosol)
   Genes: ACIN5189_RS06710 or ACIN5189_RS09525 or ACIN5189_RS15255 or ACIN5189_RS13455 or ACIN5189_RS22690 or ACIN5189_RS13690 or ACIN5189_RS20380

2. acetate kinase (ACKr), EC 2.7.2.1
   Acetate + ATP <=> Acetyl phosphate + ADP  (cytosol)
   Genes: ACIN5189_RS20545

3. phosphotransacetylase (PTAr), EC 2.3.1.8
   Acetyl-CoA + phosphate <=> Acetyl phosphate + CoA  (cytosol)
   Genes: ACIN5189_RS20540

4. 2-Oxogluterate synthase (AKGS), EC 1.2.4.2, 1.8.1.4, 2.3.1.61
   CO2 + NADH + Succinyl-CoA => 2-Oxoglutarate + CoA + NAD+  (cytosol)
   Genes: ACIN5189_RS12050 or ACIN5189_RS12060 or ACIN5189_RS12055

5. alcohol dehydrogenase (glycerol) (ALCD19), EC 1.1.1.1
   D-Glyceraldehyde + H+ + NADH <=> Glycerol + NAD+  (cytosol)
   Genes: ACIN5189_RS17800 or ACIN5189_RS13745 or ACIN5189_RS15500 or ACIN5189_RS11965 or ACIN5189_RS15270 or ACIN5189_RS09235

6. L-Lactate dehydrogenase, irreversible (L_LACD)
   2 Ferricytochrome c + L-lactate => 2 Ferrocytochrome C + 2 H+ + Pyruvate  (cytosol)
   Genes: ACIN5189_RS18500

7. D-Lactate Dehydrogenase (LDH_D), EC 1.1.1.28
   D-lactate + NAD+ <=> H+ + NADH + Pyruvate  (cytosol)
   Genes: ACIN5189_RS18505

8. pyruvate decarboxylase (PYRDC), EC 4.1.1.1
   H+ + Pyruvate => Acetaldehyde + CO2  (cytosol)
   Genes: ACIN5189_RS13465

9. acetaldehyde dehydrogenase (acetylating) (ACALD), EC 1.2.1.10
   Acetaldehyde + CoA + NAD+ <=> Acetyl-CoA + H+ + NADH  (cytosol)

10. Acetyl-CoA:carbon-dioxide ligase (ADP-forming) (ACCOACL), EC 6.4.1.2
   Acetyl-CoA + Carboxybiotin-carboxyl-carrier protein => Holocarboxylase (biotin covalent bound to Lys residue of apoC) + Malonyl-CoA  (cytosol)
   Genes: ACIN5189_RS21150 and ACIN5189_RS11215

11. L-Lactate dehydrogenase (ubiquinone) (L_LACD2), EC 1.1.2.3
   L-lactate + Ubiquinone-8 => Pyruvate + Ubiquinol-8  (cytosol)
   Genes: ACIN5189_RS18500

12. L-Lactate dehydrogenase (menaquinone) (L_LACD3), EC 1.1.2.3
   L-lactate + Menaquinone 8 => Menaquinol 8 + Pyruvate  (cytosol)
   Genes: ACIN5189_RS18500

13. Malic Enzyme (NADP) (ME2), EC 1.1.1.40
   L-malate + NADP+ => CO2 + NADPH + Pyruvate  (cytosol)
   Genes: ACIN5189_RS14070

14. phosphoenolpyruvate carboxylase, reversible (PPCr), EC 4.1.1.31
   H+ + Oxaloacetate + phosphate <=> CO2 + H2O + Phosphoenolpyruvate  (cytosol)
   Genes: ACIN5189_RS17870

15. D-Lactate dehydrogenase irreversible (D_LACD), EC 1.1.2.4, 1.1.2.5
   2 Ferricytochrome c + D-lactate => 2 Ferrocytochrome C + 2 H+ + Pyruvate  (cytosol)
   Genes: ACIN5189_RS18505

16. Hydroxyacylglutathione Hydrolase (GLYOX), EC 3.1.2.6
   H2O + (R)-S-lactoylglutathionate(1-) => Reduced glutathione + H+ + D-lactate  (cytosol)
   Genes: ACIN5189_RS14800

17. Lactoylglutathione Lyase (LGTHL), EC 4.4.1.5
   Reduced glutathione + methylglyoxal => (R)-S-lactoylglutathionate(1-)  (cytosol)
   Genes: ACIN5189_RS13575

18. D-lactate dehydrogenase (LDH_D2), EC 1.1.2.4
   D-lactate + Ubiquinone-8 => Pyruvate + Ubiquinol-8  (cytosol)
   Genes: ACIN5189_RS18505

Genes: ACIN5189_RS06710, ACIN5189_RS09525, ACIN5189_RS15255, ACIN5189_RS13455, ACIN5189_RS22690, ACIN5189_RS13690, ACIN5189_RS20380, ACIN5189_RS21150, ACIN5189_RS11215, ACIN5189_RS20545, ACIN5189_RS12050, ACIN5189_RS12060, ACIN5189_RS12055, ACIN5189_RS17800, ACIN5189_RS13745, ACIN5189_RS15500, ACIN5189_RS11965, ACIN5189_RS15270, ACIN5189_RS09235, ACIN5189_RS18505, ACIN5189_RS14800, ACIN5189_RS13575, ACIN5189_RS18500, ACIN5189_RS14070, ACIN5189_RS17870, ACIN5189_RS20540, ACIN5189_RS13465